One subsystem of AGORA2 Streptococcus anginosus SK52, a genome-scale metabolic model of Streptococcus anginosus SK52, version 2.01: 6 reactions and 12 genes.

- S-Alkyl-L-cysteine S-oxide ⇌ 2-aminoacrylic acid + Alkyl sulfenate in the cytosol. S-Alkyl-L-cysteine S-oxide alkyl-sulfenate-lyase, encoded by EL079_RS01900 [WP_018543524.1] or B6C93_RS04145.
- 2 Aryl thiol + Hydroperoxide ⇌ Water + alcohol + Oxidized thiol-containing reductant (R-S-S-R) in the cytosol. thiol-containing-reductant:hydroperoxide oxidoreductase, encoded by ahpC [WP_003031092.1].
- Acetoacetate + Coenzyme M + Nicotinamide adenine dinucleotide phosphate ⇌ Carbon dioxide + Nicotinamide adenine dinucleotide phosphate - reduced + 2-(2-Oxopropylthio)ethanesulfonate in the cytosol. 2-mercaptoethanesulfonate,acetoacetate:NADP+ oxidoreductase, encoded by trxB [WP_003025866.1].
- Water + S-Methyl-3-phospho-1-thio-D-glycerate ⇌ proton + S-Methyl-1-thio-D-glycerate + hydrogenphosphate in the cytosol. S-Methyl-3-phospho-1-thio-D-glycerate phosphohydrolase, encoded by EL079_RS07520 [WP_003031568.1] or B6C93_RS08290.
- proton + Nicotinamide adenine dinucleotide phosphate - reduced + Oxidized thioredoxin ⇌ Nicotinamide adenine dinucleotide phosphate + Reduced thioredoxin in the cytosol. Thioredoxin reductase (EC 1.8.1.9), encoded by B6C93_RS00515 or B6C93_RS04300.
- 2 Reduced glutathione + thiosulfate(2-) ⇌ Oxidized glutathione + Hydrogen sulfide + Sulfite in the cytosol. Thiosulfate thiol sulfurtransferase, encoded by EL079_RS05580 [WP_003031066.1] or B6C93_RS03945 or EL079_RS02100 [WP_003032538.1] or EL079_RS02095 [WP_003029329.1].

Subsystem: Sulfur metabolism